AGORA2 Streptococcus agalactiae FSL S3 608: CoA synthesis
Organism: Streptococcus agalactiae FSL S3 608
9 reactions and 8 genes.

1. acyl-carrier protein synthase (ACPS1), EC 2.7.8.7
   apoprotein + Coenzyme A -> acyl carrier protein + proton + adenosine 3,5-bismonophosphate(4-)  (cytosol)
   Genes: SAG0017_RS0105120

2. 2-dehydropantoate 2-reductase (DPR), EC 1.1.1.169
   2-Dehydropantoate + proton + Nicotinamide adenine dinucleotide phosphate - reduced -> Nicotinamide adenine dinucleotide phosphate + (R)-Pantoate  (cytosol)
   Genes: 1154778.3.1809.peg

3. Pantothenate Kinase (PNTK), EC 2.7.1.33
   ATP + (R)-Pantothenate -> D-4-Phosphopantothenate + ADP + proton  (cytosol)
   Genes: 1154778.3.1293_7.peg

4. Phosphopantothenate-Cysteine Ligase (PPNCL3), EC 6.3.2.-, 6.3.2.5
   D-4-Phosphopantothenate + ATP + L-cysteine -> N-((R)-4-Phosphopantothenoyl)-L-cysteine + AMP + proton + Diphosphate  (cytosol)
   Genes: SAG0017_RS0110150

5. Phosphopantothenoylcysteine Decarboxylase (PPCDC), EC 4.1.1.36
   N-((R)-4-Phosphopantothenoyl)-L-cysteine + proton -> Carbon dioxide + Pantetheine 4-phosphate  (cytosol)
   Genes: 1154778.3.1956.peg

6. Phosphopantetheine Adenylyltransferase (Ec 2.7.7.3) (PTPAT)
   ATP + proton + Pantetheine 4-phosphate -> Dephospho-CoA + Diphosphate  (cytosol)
   Genes: 1154778.3.2102_15.peg

7. Dephospho Coenzyme A Kinase (DPCOAK), EC 2.7.1.24
   ATP + Dephospho-CoA -> ADP + Coenzyme A + proton  (cytosol)
   Genes: 1154778.3.167_12.peg

8. ATP:Pantothenate 4-Phosphotransferase (r0578), EC 2.7.1.33
   ATP + pantetheine <-> ADP + proton + Pantetheine 4-phosphate  (cytosol)
   Genes: 1154778.3.1293_7.peg

9. (R)-4-Phosphopantothenate:L-Cysteine Ligase Ec:6.3.2.5 (r0671)
   D-4-Phosphopantothenate + CTP + L-cysteine -> N-((R)-4-Phosphopantothenoyl)-L-cysteine + CMP + proton + Diphosphate  (cytosol)
   Genes: 1154778.3.1957.peg

Genes: SAG0017_RS0105120, 1154778.3.167_12.peg, 1154778.3.1809.peg, 1154778.3.1293_7.peg, 1154778.3.1956.peg, SAG0017_RS0110150, 1154778.3.2102_15.peg, 1154778.3.1957.peg